Inositol phosphate metabolism in Acinetobacter baumannii MDR-TJ
Subsystem of Path2Models BMID000000142513, a genome-scale metabolic model of Acinetobacter baumannii MDR-TJ. It holds 7 reactions and 7 genes.
The model assigns no subsystems; reactions are grouped by the KEGG pathway of their KEGG reaction, so a group may be only a fragment of its pathway. Arrows are two-way because the pipeline did not curate directions.

1. D-glyceraldehyde-3-phosphate aldose-ketose-isomerase, EC 5.3.1.1
   glycerone phosphate <-> D-glyceraldehyde 3-phosphate  (intracellular)
   Genes: ABTJ_03444

2. 1D-myo-Inositol 3-phosphate phosphohydrolase, EC 3.1.3.25
   H2O + 1D-myo-inositol 3-phosphate(2-) <-> myo-inositol + phosphate  (intracellular)
   Genes: ABTJ_00386

3. 1D-myo-Inositol 4-phosphate phosphohydrolase, EC 3.1.3.25
   H2O + 1D-myo-inositol 4-phosphate(2-) <-> myo-inositol + phosphate  (intracellular)
   Genes: ABTJ_00386

4. 1D-myo-Inositol 1-phosphate phosphohydrolase, EC 3.1.3.25
   H2O + 1D-myo-inositol 1-phosphate(2-) <-> myo-inositol + phosphate  (intracellular)
   Genes: ABTJ_00386

5. 1-Phosphatidyl-D-myo-inositol inositolphosphohydrolase, EC 3.1.4.3, 4.6.1.13
   H2O + a 1-phosphatidyl-1D-myo-inositol <-> 1,2-diacyl-sn-glycerol + 1D-myo-inositol 1-phosphate(2-)  (intracellular)
   Genes: ABTJ_01495 or ABTJ_03771

6. 3-Oxopropanoate:NAD+ oxidoreductase (decarboxylating, CoA-acetylating), EC 1.2.1.-, 1.2.1.18, 1.2.1.27
   CoA + 3-oxopropanoate + NAD(+) <-> NADH(2-) + CO(2) + acetyl-CoA(4-)  (intracellular)
   Genes: ABTJ_01098 or ABTJ_01284 or ABTJ_03708

7. 3-Oxopropanoate:NADP+ oxidoreductase (decarboxylating, CoA-acetylating), EC 1.2.1.-, 1.2.1.18
   CO(2) + acetyl-CoA(4-) + NADPH <-> CoA + 3-oxopropanoate + NADP(+)  (intracellular)
   Genes: ABTJ_01098 or ABTJ_01284 or ABTJ_03708

Genes: ABTJ_03444, ABTJ_01098, ABTJ_01284, ABTJ_03708, ABTJ_00386, ABTJ_01495, ABTJ_03771